SRR9220303.asm1 (Gibbons-Lab/2021_microbiome_course_data): Cofactor and Prosthetic Group Metabolism
Organism: an organism or community that the file does not name
16 reactions and 15 genes.
The model file names no subsystems; reactions are grouped by the subsystem or pathway that their identifiers have in BiGG, VMH, KEGG or MetaCyc, so a group may be only a fragment of its pathway.

- 4-(cytidine 5'-diphospho)-2-C-methyl-D-erythritol + ATP → 2-phospho-4-(cytidine 5'-diphospho)-2-C-methyl-D-erythritol + ADP + H+ in the cytosol. 4-(cytidine 5'-diphospho)-2-C-methyl-D-erythritol kinase, encoded by k141_73_17.
- ATP + Dephospho-CoA → ADP + CoA + H+ in the cytosol. Dephospho-CoA kinase, encoded by k141_19_6.
- ATP + GTP → AMP + Guanosine 3'-diphosphate 5'-triphosphate + H+ in the cytosol. ATP:GTP 3'-diphosphotransferase (EC 2.7.6.5), encoded by k141_69_20 or k141_8_5.
- 4-Amino-5-hydroxymethyl-2-methylpyrimidine + ATP → 4-Amino-2-methyl-5-phosphomethylpyrimidine + ADP + H+ in the cytosol. Hydroxymethylpyrimidine kinase (ATP), encoded by k141_43_78.
- ATP + H+ + Lipoate → Lipoyl-AMP + Diphosphate in the cytosol. Lipoate-ATP adenylate transferase, encoded by k141_54_49.
- ATP + NAD+ → ADP + NADP+ + H+ in the cytosol. NAD kinase, encoded by k141_75_49.
- ATP + Pyridoxal → ADP + Pyridoxal 5'-phosphate + H+ in the cytosol. Pyridoxal kinase, encoded by k141_43_78.
- ATP + Riboflavin C17H20N4O6 → ADP + FMN C17H19N4O9P + H+ in the cytosol. Riboflavin kinase, encoded by k141_22_96.
- ATP + FMN C17H19N4O9P + H+ → FAD + Diphosphate in the cytosol. FMN adenylyltransferase, encoded by k141_22_96.
- Fe2+ + Staphyloferrin A ⇌ Iron bound extracellular staphyloferrin A in the extracellular space. Staphyloferrin A Mediated Iron Acquisition, encoded by k141_19_2.
- Fe2+ + Staphyloferrin B ⇌ Iron bound extracellular staphyloferrin B in the extracellular space. Staphyloferrin B Mediated Iron Acquisition, encoded by k141_19_2.
- Hydrogen peroxide + Reduced thioredoxin → 2 H2O + Oxidized thioredoxin in the cytosol. Hydrogen peroxide reductase (thioredoxin) (EC 1.11.1.15, 1.11.1.16), encoded by k141_54_57 or k141_70_13 or k141_72_10 or (k141_54_57 and k141_70_13).
- ATP + L-Cysteine + 1-deoxy-D-xylulose 5-phosphate + L-Tyrosine → 4-Hydroxy-benzyl alcohol + 4-Methyl-5-(2-phosphoethyl)-thiazole + L-Alanine + AMP + CO2 + H2O + Diphosphate + H+ in the cytosol. Thiazole phosphate synthesis, encoded by k141_1_9.
- GcvH N6-(lipoyl)lysine + Glycine + H+ → CO2 + S-Aminomethyldihydrolipoylprotein (gcvH) in the cytosol. Glycine-cleavage complex, encoded by k141_54_53.
- S-Aminomethyldihydrolipoylprotein (gcvH) + 5,6,7,8-Tetrahydrofolate → Dihydrolipolprotein (gcvH) + 5,10-Methylenetetrahydrofolate + Ammonium in the cytosol. Glycine cleavage complex, encoded by k141_54_53.
- Dihydrolipolprotein (gcvH) + NAD+ ⇌ GcvH N6-(lipoyl)lysine + H+ + NADH in the cytosol. Glycine-cleavage complex, encoded by k141_54_53 and k141_75_81.

Genes: k141_73_17, k141_19_6, k141_22_96, k141_54_53, k141_75_81, k141_69_20, k141_8_5, k141_43_78, k141_54_49, k141_75_49, k141_19_2, k141_54_57, k141_70_13, k141_72_10, k141_1_9